SRR9222136.asm1 (Gibbons-Lab/2021_microbiome_course_data): Glycerolipid metabolism
Organism: an organism or community that the file does not name
3 reactions and 7 genes.
The model file names no subsystems; reactions are grouped by the subsystem or pathway that their identifiers have in BiGG, VMH, KEGG or MetaCyc, so a group may be only a fragment of its pathway.

- D-Glyceraldehyde + H+ + NADPH <-> Glycerol + NADP+ in the cytosol. Alcohol dehydrogenase  glycerol  NADP (EC 1.1.1.2, 1.1.1.21, 1.1.1.372, 1.1.1.72), encoded by k141_32_77 or k141_73_159 or k141_73_590. Rhea 23592, 23593; KEGG R01041; MetaNetX MNXR95711.
- ATP + Dihydroxyacetone -> ADP + Dihydroxyacetone phosphate + H+ in the cytosol. Dihydroxyacetone kinase (EC 2.7.1.29), encoded by k141_70_56 or k141_70_57. Rhea 15773, 15774; KEGG R01011; MetaNetX MNXR97361.
- D-Glyceraldehyde + H2O + NAD+ -> (R)-Glycerate + 2 H+ + NADH in the cytosol. D-Glyceraldehyde dehydrogenase (EC 1.2.1.3), encoded by k141_60_94 or k141_77_190. Rhea 30783, 30784; KEGG R01752; MetaNetX MNXR100310.